One subsystem of 1307428.4 (emmamglass/Bacterial_Pathogens_GENRE_Database), a genome-scale metabolic model of Fusobacterium nucleatum subsp. nucleatum ChDC F316: 7 reactions and 15 genes.
The model file names no subsystems; reactions are grouped by the subsystem or pathway that their identifiers have in BiGG, VMH, KEGG or MetaCyc, so a group may be only a fragment of its pathway.
Gene identifiers with a prefix, such as fnu:FN1984, appear to be sequence matches in KEGG and can belong to other species.

reaction | equation | compartment | EC | gene rule | PMID
Hydrogen selenide:NADP+ oxidoreductase | Selenite + 3 NADPH + 4 H+ <-> 3 H2O + 3 NADP + Selenide | cytosol | 1.8.1.-, 1.8.1.9 | fnu:FN1984 or tsm:ASU32_13775 or fnu:FN1163 | -
methaneselenol:NADP+ oxidoreductase | Methylselenic acid + 2 NADPH + 3 H+ <-> Methaneselenol + 2 H2O + 2 NADP | cytosol | 1.8.1.9 | fnu:FN1984 or tsm:ASU32_13775 or fnu:FN1163 | -
Selenomethionine methanethiol-lyase (deaminating) | Selenomethionine + H2O <-> Methaneselenol + NH3 + 2-Oxobutyrate | cytosol | 4.4.1.1, 4.4.1.11 | cbi:CLJ_B0032 or fnu:FN1419 | -
ATP:selenate adenylyltransferase | Selenate + ATP <-> PPi + Adenylylselenate | cytosol | 2.7.7.4 | azm:DM194_02820 or nmv:NITMOv2_0338 or rpe:RPE_1761 or pmob:HG718_01310 or ate:Athe_1194 or acal:BUM88_04845 | -
Selenocystathionine L-homocysteine-lyase (deaminating) | Selenocystathionine + H2O <-> NH3 + Pyruvate + Selenohomocysteine | cytosol | 4.4.1.8 | fnu:FN0625 | -
5-methyltetrahydropteroyltri-L-glutamate:L-selenohomocysteine Se-methyltransferase | 5-Methyltetrahydropteroyltri-L-glutamate + Selenohomocysteine <-> Tetrahydropteroyltri-L-glutamate + Selenomethionine | cytosol | 2.1.1.13, 2.1.1.14 | daa:AKL17_2636 or fnu:FN0163 | -
Selenomethionine:tRNAMet ligase (AMP-forming) | ATP + 2 H+ + Selenomethionine + tRNA(Met) <-> Selenomethionyl-tRNA(Met) + PPi + AMP | cytosol | 6.1.1.10 | fnu:FN1268 | -

Subsystem: Selenocompound metabolism